# Base excision repair - Cupriavidus sp. USMAA2-4
KEGG pathway cuu03410
Organism: Cupriavidus sp. USMAA2-4 (Prokaryotes > Bacteria > Betaproteobacteria > Cupriavidus)
The steps and any description are KEGG's general ones. This genome's genes are matched to them by orthology.
Class: Genetic Information Processing > Replication and repair

[Genes]
- BKK79_04255: endonuclease III [K10773; EC 3.2.2.-, 4.2.99.18]
- BKK79_13210: uracil-DNA glycosylase [K03648; EC 3.2.2.27]
- BKK79_08645: A/G-specific adenine glycosylase [K03575; EC 3.2.2.31]
- BKK79_20685: 3-methyladenine DNA glycosylase [K03652; EC 3.2.2.21]
- BKK79_08655: DNA-formamidopyrimidine glycosylase [K10563; EC 3.2.2.23, 4.2.99.18]
- BKK79_02300: DNA-3-methyladenine glycosylase [K01247; EC 3.2.2.21]
- BKK79_03855: Fe-S cluster assembly protein HesB [K01247; EC 3.2.2.21]
- BKK79_25780: adenosine deaminase [K13529; EC 3.2.2.21]
- BKK79_12000: 3-methyladenine DNA glycosylase [K01246; EC 3.2.2.20]
- BKK79_03280: uracil-DNA glycosylase [K21929; EC 3.2.2.27]
- BKK79_09450: exodeoxyribonuclease III [K01142; EC 3.1.11.2]
- BKK79_19120: exodeoxyribonuclease III [K01142; EC 3.1.11.2]
- BKK79_16615: DNA polymerase I [K02335; EC 2.7.7.7]
- BKK79_04155: single-stranded-DNA-specific exonuclease RecJ [K07462; EC 3.1.-.-]
